One subsystem of output_orthofinder_from_LF82 (PaulineGHG/aucomana), a genome-scale metabolic model of an organism or community that the file does not name: 6 reactions and 8 genes.

- D-glycerate + ATP => H+ + 2-phospho-D-glycerate + ADP in the cytosol. glycerate kinase 1, encoded by (UTI89_C5029) or (UTI89_C3555) or (UTI89_C0542).
- 2-phospho-D-glycerate <=> H2O + phosphoenolpyruvate in the cytosol. enolase, encoded by UTI89_C3148.
- phosphoenolpyruvate + hydrogencarbonate => phosphate + oxaloacetate in the cytosol. Phosphoenolpyruvate carboxylase, encoded by UTI89_C4547.
- (S)-malate + NAD+ <=> oxaloacetate + NADH + H+ in the cytosol. Malate dehydrogenase, encoded by UTI89_C3667.
- 2-phospho-D-glycerate <=> 3-phospho-D-glycerate in the cytosol. phosphoglycerate mutase gpmB, encoded by UTI89_C5168.
- L-serine + a tetrahydrofolate <=> a 5,10-methylenetetrahydrofolate + glycine + H2O in the cytosol. Serine hydroxymethyltransferase, encoded by UTI89_C2870.

Subsystem: formaldehyde assimilation I (serine pathway)